A KEGG organism pathway
Organism: Streptomyces sp. JL2001 (Prokaryotes > Bacteria > Actinomycetota > Streptomyces)
Projected from a reference pathway through KEGG orthologs, so not all of it need apply to this organism.
Only part of this genome's gene assignments is listed here.

Reactions
  L-Methionine => S-Adenosyl-L-methionine. Orthophosphate + Diphosphate + S-Adenosyl-L-methionine <=> ATP + L-Methionine + H2O (R00177, EC 2.5.1.6). Catalysed by S-adenosylmethionine synthetase: metK (ACE1OA_29000).

Name of this pathway: Biosynthesis of various plant secondary metabolites - Streptomyces sp. JL2001
KEGG pathway stjl00999
Class: Metabolism > Biosynthesis of other secondary metabolites
